A KEGG organism pathway
Organism: Rhodopseudomonas sp. P1 (Prokaryotes > Bacteria > Alphaproteobacteria > Rhodopseudomonas)
The steps and any description are KEGG's general ones. This genome's genes are matched to them by orthology.
Only part of this genome's gene assignments is listed here.

Reactions:
Glycerone phosphate => D-Glyceraldehyde 3-phosphate. D-Glyceraldehyde 3-phosphate <=> Glycerone phosphate (R01015, EC 5.3.1.1). Catalysed by triosephosphate isomerase (TIM): tpiA (LRC39_14550).

This pathway is Inositol phosphate metabolism - Rhodopseudomonas sp. P1.
KEGG pathway rhoe00562
Class: Metabolism > Carbohydrate metabolism
